Pathway: Lysine biosynthesis - Methylobacterium sp. CLZ
KEGG pathway mecl00300
Organism: Methylobacterium sp. CLZ (Prokaryotes > Bacteria > Alphaproteobacteria > Methylobacterium)
Derived from the reference map by orthology, which does not show that the pathway is active here.
Only part of this genome's gene assignments is listed here.
Class: Metabolism > Amino acid metabolism

Lysine biosynthesis, succinyl-DAP pathway, aspartate => lysine (module M00016, complete in this genome)
1) L-Aspartate => 4-Phospho-L-aspartate. ATP + L-Aspartate <=> ADP + 4-Phospho-L-aspartate (R00480, EC 2.7.2.4). Catalysed by aspartate kinase: CLZ_04110.
2) 4-Phospho-L-aspartate => L-Aspartate 4-semialdehyde. L-Aspartate 4-semialdehyde + Orthophosphate + NADP+ <=> 4-Phospho-L-aspartate + NADPH + H+ (R02291, EC 1.2.1.11). Catalysed by aspartate-semialdehyde dehydrogenase: CLZ_12300.
3) L-Aspartate 4-semialdehyde => (2S,4S)-4-Hydroxy-2,3,4,5-tetrahydrodipicolinate. L-Aspartate 4-semialdehyde + Pyruvate <=> (2S,4S)-4-Hydroxy-2,3,4,5-tetrahydrodipicolinate + H2O (R10147, EC 4.3.3.7). Catalysed by 4-hydroxy-tetrahydrodipicolinate synthase: CLZ_03015.
4) (2S,4S)-4-Hydroxy-2,3,4,5-tetrahydrodipicolinate => 2,3,4,5-Tetrahydrodipicolinate. 2,3,4,5-Tetrahydrodipicolinate + NAD+ + H2O <=> (2S,4S)-4-Hydroxy-2,3,4,5-tetrahydrodipicolinate + NADH + H+ (R04198, EC 1.17.1.8). Catalysed by 4-hydroxy-tetrahydrodipicolinate reductase: CLZ_11295. Alternatively: 2,3,4,5-Tetrahydrodipicolinate + NADP+ + H2O <=> (2S,4S)-4-Hydroxy-2,3,4,5-tetrahydrodipicolinate + NADPH + H+ (R04199, EC 1.17.1.8). Catalysed by 4-hydroxy-tetrahydrodipicolinate reductase: CLZ_11295.
5) 2,3,4,5-Tetrahydrodipicolinate => N-Succinyl-2-L-amino-6-oxoheptanedioate. Succinyl-CoA + 2,3,4,5-Tetrahydrodipicolinate + H2O <=> CoA + N-Succinyl-2-L-amino-6-oxoheptanedioate (R04365, EC 2.3.1.117). Catalysed by 2,3,4,5-tetrahydropyridine-2,6-dicarboxylate N-succinyltransferase: dapD (CLZ_07755).
6) N-Succinyl-2-L-amino-6-oxoheptanedioate <=> N-Succinyl-LL-2,6-diaminoheptanedioate. N-Succinyl-LL-2,6-diaminoheptanedioate + 2-Oxoglutarate <=> N-Succinyl-2-L-amino-6-oxoheptanedioate + L-Glutamate (R04475, EC 2.6.1.17). Catalysed by acetylornithine/N-succinyldiaminopimelate aminotransferase: CLZ_20095; N-succinyldiaminopimelate aminotransferase: CLZ_11345.
7) N-Succinyl-LL-2,6-diaminoheptanedioate => LL-2,6-Diaminoheptanedioate. N-Succinyl-LL-2,6-diaminoheptanedioate + H2O <=> Succinate + LL-2,6-Diaminoheptanedioate (R02734, EC 3.5.1.18). Catalysed by succinyl-diaminopimelate desuccinylase: dapE (CLZ_07440).
8) LL-2,6-Diaminoheptanedioate <=> meso-2,6-Diaminoheptanedioate (R02735, EC 5.1.1.7). Catalysed by diaminopimelate epimerase: CLZ_12395.
9) meso-2,6-Diaminoheptanedioate => L-Lysine. meso-2,6-Diaminoheptanedioate <=> L-Lysine + CO2 (R00451, EC 4.1.1.20). Catalysed by diaminopimelate decarboxylase: lysA (CLZ_08000), CLZ_15830.

Further reactions
meso-2,6-Diaminoheptanedioate => UDP-N-acetylmuramoyl-L-alanyl-gamma-D-glutamyl-meso-2,6-diaminopimelate. ATP + UDP-N-acetylmuramoyl-L-alanyl-D-glutamate + meso-2,6-Diaminoheptanedioate <=> ADP + Orthophosphate + UDP-N-acetylmuramoyl-L-alanyl-gamma-D-glutamyl-meso-2,6-diaminopimelate (R02788, EC 6.3.2.13). Catalysed by UDP-N-acetylmuramoyl-L-alanyl-D-glutamate--2,6-diaminopimelate ligase: CLZ_23280.
UDP-N-acetylmuramoyl-L-alanyl-gamma-D-glutamyl-meso-2,6-diaminopimelate => UDP-N-acetylmuramoyl-L-alanyl-D-glutamyl-6-carboxy-L-lysyl-D-alanyl-D-alanine. ATP + UDP-N-acetylmuramoyl-L-alanyl-gamma-D-glutamyl-meso-2,6-diaminopimelate + D-Alanyl-D-alanine <=> ADP + Orthophosphate + UDP-N-acetylmuramoyl-L-alanyl-D-glutamyl-6-carboxy-L-lysyl-D-alanyl-D-alanine (R04617, EC 6.3.2.10). Catalysed by UDP-N-acetylmuramoyl-tripeptide--D-alanyl-D-alanine ligase: CLZ_23275.
L-Homoserine <=> L-Aspartate 4-semialdehyde. L-Homoserine + NAD+ <=> L-Aspartate 4-semialdehyde + NADH + H+ (R01773, EC 1.1.1.3). Catalysed by homoserine dehydrogenase: CLZ_08725.
L-Homoserine <=> L-Aspartate 4-semialdehyde. L-Homoserine + NADP+ <=> L-Aspartate 4-semialdehyde + NADPH + H+ (R01775, EC 1.1.1.3). Catalysed by homoserine dehydrogenase: CLZ_08725.

Modules complete in this genome
Lysine biosynthesis, succinyl-DAP pathway, aspartate => lysine (M00016)
